# Cardiolipin Biosynthesis CL(8:0/10:0/14:0/22:0) (SMP0667151)

Organism: Rattus norvegicus
Category: Metabolite Pathway / Metabolic
Propagated by homology from SMP0226252

## Description
Cardiolipin (CL) is an important component of the inner mitochondrial membrane where it constitutes about 20% of the total lipid composition. It is essential for the optimal function of numerous enzymes that are involved in mitochondrial energy metabolism (Wikipedia). Cardiolipin biosynthesis occurs mainly in the mitochondria, but there also exists an alternative synthesis route for CDP-diacylglycerol that takes place in the endoplasmic reticulum. This second route may supplement this pathway. All membrane-localized enzymes are coloured dark green in the image. First, dihydroxyacetone phosphate (or glycerone phosphate) from glycolysis is used by the cytosolic enzyme glycerol-3-phosphate dehydrogenase [NAD(+)] to synthesize sn-glycerol 3-phosphate. Second, the mitochondrial outer membrane enzyme glycerol-3-phosphate acyltransferase esterifies an acyl-group to the sn-1 position of sn-glycerol 3-phosphate to form 1-acyl-sn-glycerol 3-phosphate (lysophosphatidic acid or LPA). Third, the enzyme 1-acyl-sn-glycerol-3-phosphate acyltransferase converts LPA into phosphatidic acid (PA or 1,2-diacyl-sn-glycerol 3-phosphate) by esterifying an acyl-group to the sn-2 position of the glycerol backbone. PA is then transferred to the inner mitochondrial membrane to continue cardiolipin synthesis. Fourth, magnesium-dependent phosphatidate cytidylyltransferase catalyzes the conversion of PA into CDP-diacylglycerol. Fifth, CDP-diacylglycerol--glycerol-3-phosphate 3-phosphatidyltransferase synthesizes phosphatidylglycerophosphate (PGP). Sixth, phosphatidylglycerophosphatase and protein-tyrosine phosphatase dephosphorylates PGP to form phosphatidylglycerol (PG). Last, cardiolipin synthase catalyzes the synthesis of cardiolipin by transferring a phosphatidyl group from a second CDP-diacylglycerol to PG. It requires a divalent metal cation cofactor.

## References
PMID 15057822, PMID 22673903, PMID 15489334, PMID 15632090